Path2Models BMID000000142326: Chloroalkane and chloroalkene degradation
Organism: Natronococcus occultus SP4
6 reactions and 4 genes.
The model assigns no subsystems; reactions are grouped by the KEGG pathway of their KEGG reaction, so a group may be only a fragment of its pathway. Arrows are two-way because the pipeline did not curate directions.

reaction | equation | compartment | EC | gene rule | PMID
MNXR59819_i: 2-chloroethanol:cytochrome c oxidoreductase | 2 H(+) + chloroacetaldehyde + 2 ferrocytochrome c <-> 2 ferricytochrome c + 2-chloroethanol | intracellular | 1.1.2.8 | NATOC_RS08425 [Natoc_1762] | -
MNXR61041_i: 2-chloroethanol:cytochrome c oxidoreductase | 2 H(+) + 2 a reduced cytochrome cL + chloroacetaldehyde <-> 2-chloroethanol + 2 Cytochrome cL | intracellular | 1.1.2.7 | NATOC_RS08425 [Natoc_1762] | -
MNXR9912_i: Chloroacetic acid halidohydrolase | H(+) + glycolate + Cl(-) <-> chloroacetate + H2O | intracellular | 3.8.1.10, 3.8.1.2, 3.8.1.3, 3.8.1.9 | NATOC_RS00560 [Natoc_0117] | -
MNXR15972_i: trans-3-Chloro-2-propene-1-ol:NAD+ oxidoreductase | H(+) + NADH(2-) + trans-3-Chloroallyl aldehyde <-> 3-chloroprop-2-en-1-ol + NAD(+) | intracellular | 1.1.1.1 | NATOC_RS19295 [Natoc_4036] | -
MNXR15973_i: cis-3-chloro-2-propene-1-ol:NAD+ oxidoreductase | H(+) + NADH(2-) + cis-3-Chloroallyl aldehyde <-> cis-3-chloroprop-2-en-1-ol + NAD(+) | intracellular | 1.1.1.1 | NATOC_RS19295 [Natoc_4036] | -
MNXR651_i: Formaldehyde:NAD+ oxidoreductase | H2O + formaldehyde + NAD(+) <-> 2 H(+) + NADH(2-) + formate | intracellular | 1.2.1.22, 1.2.1.24, 1.2.1.3, 1.2.1.32, 1.2.1.46, 1.5.1.12 | NATOC_RS18055 [Natoc_3781] | -